ROS detoxification in Homo sapiens
Subsystem of blankName (saracardoso/Metabolic_Models), a genome-scale metabolic model of Homo sapiens. It holds 10 reactions and 4 genes.

1. MAR03960, EC 1.15.1.1
   2 H+ + 2 O2- → H2O2 + O2  (cytosol)
   Genes: SOD3 or SOD2 or SOD1
   Evidence: PMID 17603022, 6240978, 7876265

2. MAR03980, EC 1.11.1.6
   2 H2O2 → 2 H2O + O2  (cytosol)
   Genes: CAT
   Evidence: PMID 12054464, 1657986

3. MAR03982, EC 1.11.1.6
   2 H2O2 → 2 H2O + O2  (mitochondria)
   Genes: CAT
   Evidence: PMID 12054464, 1657986

4. MAR04767, EC 2.4.1.95
   bilirubin + bilirubin-bisglucuronoside → 2 bilirubin-monoglucuronoside  (endoplasmic reticulum)

5. MAR06608
   hydroxide → hydroxyl radical  (cytosol) Closed in the default model.

6. MAR08409, EC 1.15.1.1
   2 H+ + 2 O2- → H2O2 + O2  (extracellular)
   Genes: SOD3

7. MAR08410, EC 1.15.1.1
   2 H+ + 2 O2- → H2O2 + O2  (mitochondria)
   Genes: SOD2

8. MAR08413, EC 1.15.1.1
   2 H+ + 2 O2- → H2O2 + O2  (nucleus)
   Genes: SOD1

9. MAR08415, EC 1.15.1.1
   2 H+ + 2 O2- → H2O2 + O2  (peroxisome)
   Genes: SOD1

10. Catalase
   2 H2O2 → 2 H2O + O2  (endoplasmic reticulum)

Genes: SOD3, SOD2, SOD1, CAT